One subsystem of Staphylococcus_intermedius_ATCC_27335 (opencobra/cobratoolbox), a genome-scale metabolic model of Staphylococcus intermedius: 14 reactions and 8 genes.

1. dihydrofolate synthase, EC 6.3.2.12, 6.3.2.17
   ATP + Dihydropteroate + L-glutamate(1-) -> ADP + 7,8-Dihydrofolate + proton + hydrogenphosphate  (cytosol)
   Genes: (g.31991.CDS.1300 or g.31991.CDS.1564) and (g.31991.CDS.1564 or g.31991.CDS.1300)

2. dihydrofolate reductase
   7,8-Dihydrofolate + Nicotinamide adenine dinucleotide phosphate <-> Folate + Nicotinamide adenine dinucleotide phosphate - reduced  (cytosol)
   Genes: g.31991.CDS.776

3. Dihydrofolate Reductase, EC 1.5.1.3
   7,8-Dihydrofolate + proton + Nicotinamide adenine dinucleotide phosphate - reduced <-> Nicotinamide adenine dinucleotide phosphate + 5,6,7,8-Tetrahydrofolate  (cytosol)
   Genes: g.31991.CDS.776

4. TetrahydrofolateL-glutamate gamma-ligase (ADP-forming), EC 6.3.2.17
   ATP + L-glutamate(1-) + 5,6,7,8-Tetrahydrofolate -> ADP + proton + hydrogenphosphate + Tetrahydrofolyl-[Glu](2)  (cytosol)
   Genes: (g.31991.CDS.1564 or g.31991.CDS.1300) and (g.31991.CDS.1564 or g.31991.CDS.1300)

5. Formate-Tetrahydrofolate Ligase
   ATP + Formate + 5,6,7,8-Tetrahydrofolate -> 10-Formyltetrahydrofolate + ADP + hydrogenphosphate  (cytosol)
   Genes: g.31991.CDS.1314

6. Folylpolyglutamate Synthetase (10Fthf)
   10-Formyltetrahydrofolate + ATP + 4 L-glutamate(1-) -> 10-formyltetrahydrofolate-[Glu](5) + ADP + 3 Water + proton + hydrogenphosphate  (cytosol)
   Genes: (g.31991.CDS.1300 or g.31991.CDS.1564) and (g.31991.CDS.1564 or g.31991.CDS.1300)

7. Methenyltetrahydrofolate Cyclohydrolase, EC 1.5.1.15, 3.5.4.9
   Water + 5,10-Methenyltetrahydrofolate <-> 10-Formyltetrahydrofolate + proton  (cytosol)
   Genes: g.31991.CDS.1314 or (g.31991.CDS.882 and g.31991.CDS.882)

8. Glutamate formiminotransferase (EC 2.1.2.5) @ Glutamate formyltransferase
   5-Formiminotetrahydrofolate + L-glutamate(1-) <-> N-Formimidoyl-L-glutamate + proton + 5,6,7,8-Tetrahydrofolate  (cytosol)
   Genes: g.31991.CDS.681

9. Glycine Cleavage System, EC 1.4.4.2, 1.8.1.4, 2.1.2.10
   Glycine + Nicotinamide adenine dinucleotide + 5,6,7,8-Tetrahydrofolate -> carbon dioxide + 5,10-Methylenetetrahydrofolate + Nicotinamide adenine dinucleotide - reduced + Ammonium  (cytosol)
   Genes: g.31991.CDS.737

10. methylenetetrahydrofolate reductase NADPH2
   5-Methyltetrahydrofolate + Nicotinamide adenine dinucleotide phosphate <-> 2 proton + 5,10-Methylenetetrahydrofolate + Nicotinamide adenine dinucleotide phosphate - reduced  (cytosol)
   Genes: unknown gene

11. Methylenetetrahydrofolate Dehydrogenase (NADP), EC 1.5.1.5
   5,10-Methylenetetrahydrofolate + Nicotinamide adenine dinucleotide phosphate <-> 5,10-Methenyltetrahydrofolate + Nicotinamide adenine dinucleotide phosphate - reduced  (cytosol)
   Genes: g.31991.CDS.882 and g.31991.CDS.882

12. aminomethyltransferase
   5-formyltetrahydrofolate(2-) + proton <-> Water + 5,10-Methenyltetrahydrofolate  (cytosol)
   Genes: g.31991.CDS.737

13. Methylenetetrahydrofolate Dehydrogenase (NAD), EC 1.5.1.15
   5,10-Methylenetetrahydrofolate + Nicotinamide adenine dinucleotide <-> 5,10-Methenyltetrahydrofolate + Nicotinamide adenine dinucleotide - reduced  (cytosol)

14. 5-Formethyltetrahydrofolate Cyclo-Ligase, EC 6.3.3.2
   5-formyltetrahydrofolate(2-) + ATP -> ADP + 5,10-Methenyltetrahydrofolate + hydrogenphosphate  (cytosol)
   Genes: g.31991.CDS.1899

Subsystem: Folate metabolism